Streptomycin biosynthesis in Halomonas salipaludis
Subsystem of 2032625.0 (lanl/friendlyNets), a genome-scale metabolic model of Halomonas salipaludis. It holds 7 reactions and 11 genes.
The model file names no subsystems; reactions are grouped by the subsystem or pathway that their identifiers have in BiGG, VMH, KEGG or MetaCyc, so a group may be only a fragment of its pathway.

1. dTTP:alpha-D-glucose-1-phosphate thymidylyltransferase, EC 2.7.7.24
   Glucose-1-phosphate + TTP => PPi + dTDPglucose  (cytosol)
   Genes: WP_095621741.1 or WP_095623311.1

2. dTDPglucose 4,6-hydro-lyase, EC 4.2.1.46
   dTDPglucose => dTDP-4-oxo-6-deoxy-D-glucose + H2O  (cytosol)
   Genes: WP_095623314.1 or WP_095623312.1

3. dTDP-4-dehydro-6-deoxy-D-glucose 3,5-epimerase, EC 5.1.3.13
   dTDP-4-oxo-6-deoxy-D-glucose => dTDP-4-oxo-L-rhamnose  (cytosol)

4. dTDP-6-deoxy-L-mannose:NADP+ 4-oxidoreductase, EC 1.1.1.133
   dTDP-rhamnose + NADP <=> dTDP-4-oxo-L-rhamnose + NADPH + H+  (cytosol)
   Genes: WP_095623195.1

5. 1D-myo-Inositol 3-phosphate phosphohydrolase, EC 3.1.3.25
   Inositol 3-phosphate + H2O => Phosphate + L-Inositol  (cytosol)
   Genes: WP_095622262.1 or WP_095619177.1 or WP_095620888.1

6. myo-Inositol:NAD+ 2-oxidoreductase, EC 1.1.1.18
   NAD + L-Inositol <=> 2-Inosose + NADH + H+  (cytosol)
   Genes: WP_095623440.1 or WP_095623439.1

7. ATP:D-glucose 6-phosphotransferase, EC 2.7.1.1, 2.7.1.2
   ATP + D-Glucose => ADP + H+ + D-glucose-6-phosphate  (cytosol)
   Genes: WP_095621125.1

Genes: WP_095623314.1, WP_095623312.1, WP_095623440.1, WP_095623439.1, WP_095621741.1, WP_095623311.1, WP_095622262.1, WP_095619177.1, WP_095620888.1, WP_095621125.1, WP_095623195.1